AGORA2 Sarcina nov ERR2221248, a genome-scale metabolic model of Sarcina nov ERR2221248: subsystems with one or two reactions

Tyrosine metabolism
- 5-Carboxy-2-oxohept-3-enedioate + H+ -> 2-Hydroxyhepta-2-4-dienedioate + CO2 in the cytosol. 5 carboxy 2 oxohept 3 enedioate decarboxylation (EC 4.1.1.68), encoded by ERR2221248.contigs.RAST.CDS.1463.
- 2-Oxoglutarate + L-tyrosine <-> 3-(4-hydroxyphenyl)pyruvate + L-glutamate in the cytosol. Tyrosine Transaminase (EC 2.6.1.1, 2.6.1.5, 2.6.1.57, 2.6.1.9), encoded by ERR2221248.contigs.RAST.CDS.1963 or ERR2221248.contigs.RAST.CDS.1036 or ERR2221248.contigs.RAST.CDS.2273.

Tryptophan metabolism
- 2 Acetyl-CoA <-> Acetoacetyl-CoA + CoA in the cytosol. Acetyl Coenzyme A C-Acetyltransferase (EC 2.3.1.9), encoded by ERR2221248.contigs.RAST.CDS.572 or ERR2221248.contigs.RAST.CDS.572.

Sulfur metabolism
- 3 Oxidized ferredoxin + 3 H2O + Hydrogen sulfide <-> 3 Reduced ferredoxin + 2 H+ + Sulfite in the cytosol. Sulfite reductase (ferredoxin) (EC 1.8.7.1), encoded by ERR2221248.contigs.RAST.CDS.2862.
- H+ + NADPH + Oxidized thioredoxin <-> NADP+ + Reduced thioredoxin in the cytosol. Thioredoxin reductase (EC 1.8.1.9), encoded by ERR2221248.contigs.RAST.CDS.927 or ERR2221248.contigs.RAST.CDS.2498.

tRNA Charging
- L-Glutamyl-tRNA(Glu) + H+ + NADPH -> L-Glutamate 1-semialdehyde + NADP+ + tRNA (Glu) in the cytosol. glutamyl-tRNA reductase (EC 1.2.1.70), encoded by ERR2221248.contigs.RAST.CDS.1268.
- ATP + L-glutamate + tRNA (Glu) -> AMP + L-Glutamyl-tRNA(Glu) + Diphosphate in the cytosol. Glutamyl-tRNA synthetase (EC 6.1.1.17), encoded by ERR2221248.contigs.RAST.CDS.2705.

Miscellaneous
- CO2 + H2O <-> H+ + Bicarbonate in the cytosol. Carboxylic Acid Dissociation (EC 4.2.1.1), encoded by ERR2221248.contigs.RAST.CDS.995.

Histidine metabolism
- H2O + L-Histidinol phosphate -> L-Histidinol + phosphate in the cytosol. histidinol-phosphatase (EC 3.1.3.15), encoded by ERR2221248.contigs.RAST.CDS.273 or ERR2221248.contigs.RAST.CDS.2764.
- H2O + imidazole-4-acetaldehyde + NAD+ -> 2 H+ + imidazol-4-ylacetate + NADH in the cytosol. Imidazole Acetaldeyde Dehydrogenase (EC 1.2.1.3), encoded by ERR2221248.contigs.RAST.CDS.883.

Naphthalene degradation
- 2-Methylnaphthalene + Fumarate -> Naphthyl-2-methyl-succinic acid in the cytosol. Spore photoproduct lyase (EC 4.1.99.-), encoded by ERR2221248.contigs.RAST.CDS.125.

Oxidative phosphorylation
- H2O + Diphosphate -> H+ + 2 phosphate in the cytosol. Inorganic Diphosphatase (EC 3.6.1.1), encoded by ERR2221248.contigs.RAST.CDS.2253 or ERR2221248.contigs.RAST.CDS.2174.

Biosynthesis of siderophore group nonribosomal peptides
- Isochorismate -> Pyruvate + Salicylic acid, o-Hydroxybenzoic acid in the cytosol. Isochorismate pyruvate-lyase (salicylate-forming) (EC 4.1.99.-), encoded by ERR2221248.contigs.RAST.CDS.125.

Selenoamino acid metabolism
- ATP + H2O + Selenide -> AMP + phosphate + Selenophosphate in the cytosol. Selenophosphate Synthase (EC 2.7.9.3), encoded by ERR2221248.contigs.RAST.CDS.2117.

ROS detoxification
- 2 H+ + 2 superoxide -> Hydrogen peroxide + O2 in the cytosol. Superoxide Dismutase (EC 1.15.1.1), encoded by ERR2221248.contigs.RAST.CDS.1716.
- Hydrogen peroxide + Reduced thioredoxin -> 2 H2O + Oxidized thioredoxin in the cytosol. hydrogen peroxide reductase (thioredoxin) (EC 1.11.1.7), encoded by ERR2221248.contigs.RAST.CDS.928.

Others
- H2O + Peptide-L-methionine + Oxidized thioredoxin <-> Peptide-L-methionine (R)-S-oxide + Reduced thioredoxin in the cytosol. Peptide-methionine thioredoxin-disulfide S-oxidoreductase, encoded by ERR2221248.contigs.RAST.CDS.2027.

Bile acid synthesis
- ATP + Ammonium + Xanthosine 5-phosphate -> AMP + GMP + 2 H+ + Diphosphate in the cytosol. Xanthosine-5-Phosphate:Ammonia Ligase (AMP-Forming) (EC 6.3.4.1), no gene assigned.

Unassigned
- ATP + D-glycerate -> 3-Phospho-D-glycerate + ADP + H+ in the cytosol. ATP:(R)-Glycerate 3-Phosphotransferase Ec:2.7.1.31, encoded by ERR2221248.contigs.RAST.CDS.765.